Pathway: Biosynthesis of secondary metabolites - Halomonas sp. BDJS001 (part 3 of 3)
KEGG pathway habd01110
Organism: Halomonas sp. BDJS001 (Prokaryotes > Bacteria > other Gammaproteobacteria > Halomonas)
Derived from the reference map by orthology, which does not show that the pathway is active here.

Further reactions:
  1,2-Diacyl-sn-glycerol <=> Phosphatidate. ATP + 1,2-Diacyl-sn-glycerol <=> ADP + Phosphatidate (R02240, EC 2.7.1.107). Catalysed by diacylglycerol kinase (ATP): OM794_17530.
  Phosphatidylethanolamine <=> Phosphatidyl-N-methylethanolamine. S-Adenosyl-L-methionine + Phosphatidylethanolamine <=> S-Adenosyl-L-homocysteine + Phosphatidyl-N-methylethanolamine (R02056, EC 2.1.1.17). Catalysed by phosphatidylethanolamine/phosphatidyl-N-methylethanolamine N-methyltransferase: OM794_03095, OM794_04275, OM794_10150.
  Phosphatidyl-N-methylethanolamine <=> Phosphatidyl-N-dimethylethanolamine. S-Adenosyl-L-methionine + Phosphatidyl-N-methylethanolamine <=> S-Adenosyl-L-homocysteine + Phosphatidyl-N-dimethylethanolamine (R03424, EC 2.1.1.71). Catalysed by phosphatidylethanolamine/phosphatidyl-N-methylethanolamine N-methyltransferase: OM794_03095, OM794_04275, OM794_10150.
  Phosphatidyl-N-dimethylethanolamine <=> Phosphatidylcholine. S-Adenosyl-L-methionine + Phosphatidyl-N-dimethylethanolamine <=> S-Adenosyl-L-homocysteine + Phosphatidylcholine (R01320, EC 2.1.1.71). Catalysed by phosphatidylethanolamine/phosphatidyl-N-methylethanolamine N-methyltransferase: OM794_03095, OM794_04275, OM794_10150.
  ADP <=> ATP. ATP + NDP <=> ADP + Nucleoside triphosphate (R00331, EC 2.7.4.6). Catalysed by nucleoside-diphosphate kinase: ndk (OM794_03305).
  N-Acetyl-L-glutamate 5-semialdehyde <=> N-Acetyl-L-glutamate 5-phosphate. N-Acetyl-L-glutamate 5-semialdehyde + Orthophosphate + NADP+ <=> N-Acetyl-L-glutamate 5-phosphate + NADPH + H+ (R03443, EC 1.2.1.38). Catalysed by N-acetyl-gamma-glutamyl-phosphate reductase: argC (OM794_23120).
  S-Adenosylmethioninamine + Putrescine <=> Spermidine. S-Adenosylmethioninamine + Putrescine <=> 5'-Methylthioadenosine + Spermidine (R01920, EC 2.5.1.16). Catalysed by spermidine synthase: speE (OM794_21490).
  sn-Glycerol 3-phosphate <=> Glycerone phosphate. sn-Glycerol 3-phosphate + NAD+ <=> Glycerone phosphate + NADH + H+ (R00842, EC 1.1.1.94). Catalysed by glycerol-3-phosphate dehydrogenase (NAD(P)+): OM794_08155.
  sn-Glycerol 3-phosphate <=> Glycerone phosphate. sn-Glycerol 3-phosphate + NADP+ <=> Glycerone phosphate + NADPH + H+ (R00844, EC 1.1.1.94). Catalysed by glycerol-3-phosphate dehydrogenase (NAD(P)+): OM794_08155.
  sn-Glycerol 3-phosphate <=> 1-Acyl-sn-glycerol 3-phosphate. Acyl phosphate + sn-Glycerol 3-phosphate <=> 1-Acyl-sn-glycerol 3-phosphate + Orthophosphate (R12241, EC 2.3.1.275). Catalysed by acyl phosphate:glycerol-3-phosphate acyltransferase: plsY (OM794_16110).
  D-Ribulose 5-phosphate <=> D-Xylulose 5-phosphate (R01529, EC 5.1.3.1). Catalysed by ribulose-phosphate 3-epimerase: rpe (OM794_14000).
  2-Polyprenyl-6-methoxyphenol <=> 2-Polyprenyl-6-methoxy-1,4-benzoquinone. 2-Polyprenyl-6-methoxyphenol + Oxygen <=> 2-Polyprenyl-6-methoxy-1,4-benzoquinone + H2O (R08773, EC 1.14.13.-). Catalysed by 2-octaprenyl-6-methoxyphenol hydroxylase: ubiH.
  2-Polyprenyl-6-methoxy-1,4-benzoquinone <=> 2-Polyprenyl-3-methyl-6-methoxy-1,4-benzoquinone. 2-Polyprenyl-6-methoxy-1,4-benzoquinone + S-Adenosyl-L-methionine <=> 2-Polyprenyl-3-methyl-6-methoxy-1,4-benzoquinone + S-Adenosyl-L-homocysteine (R08774). Catalysed by demethylmenaquinone methyltransferase / 2-methoxy-6-polyprenyl-1,4-benzoquinol methylase: ubiE.
  2-Polyprenyl-3-methyl-6-methoxy-1,4-benzoquinone <=> 2-Polyprenyl-3-methyl-5-hydroxy-6-methoxy-1,4-benzoquinone. 2-Polyprenyl-3-methyl-6-methoxy-1,4-benzoquinone + Reduced acceptor + Oxygen <=> 2-Polyprenyl-3-methyl-5-hydroxy-6-methoxy-1,4-benzoquinone + Acceptor + H2O (R08775, EC 1.14.13.-). Catalysed by 3-demethoxyubiquinol 3-hydroxylase: coq7.
  D-Fructose 6-phosphate <=> D-Fructose 1,6-bisphosphate. ATP + D-Fructose 6-phosphate <=> ADP + D-Fructose 1,6-bisphosphate (R00756, EC 2.7.1.11). Catalysed by ATP-dependent phosphofructokinase / diphosphate-dependent phosphofructokinase: OM794_09665.
  D-Fructose 1,6-bisphosphate <=> Glycerone phosphate + D-Glyceraldehyde 3-phosphate (R01068, EC 4.1.2.13). Catalysed by fructose-bisphosphate aldolase, class II: fba (OM794_02115); fructose-bisphosphate aldolase, class I: OM794_19135.
  D-Glyceraldehyde 3-phosphate <=> Glycerone phosphate (R01015, EC 5.3.1.1). Catalysed by triosephosphate isomerase (TIM): tpiA (OM794_01900).
  D-Glyceraldehyde 3-phosphate <=> 3-Phospho-D-glyceroyl phosphate. D-Glyceraldehyde 3-phosphate + Orthophosphate + NAD+ <=> 3-Phospho-D-glyceroyl phosphate + NADH + H+ (R01061, EC 1.2.1.12). Catalysed by glyceraldehyde 3-phosphate dehydrogenase (phosphorylating): OM794_12430, gap (OM794_13230).
  D-Glyceraldehyde 3-phosphate + D-Fructose 6-phosphate <=> D-Erythrose 4-phosphate + D-Xylulose 5-phosphate. D-Fructose 6-phosphate + D-Glyceraldehyde 3-phosphate <=> D-Erythrose 4-phosphate + D-Xylulose 5-phosphate (R01067, EC 2.2.1.1). Catalysed by transketolase: tkt (OM794_02140).
  D-Glyceraldehyde 3-phosphate + Sedoheptulose 7-phosphate <=> D-Xylulose 5-phosphate + D-Ribose 5-phosphate. Sedoheptulose 7-phosphate + D-Glyceraldehyde 3-phosphate <=> D-Ribose 5-phosphate + D-Xylulose 5-phosphate (R01641, EC 2.2.1.1). Catalysed by transketolase: tkt.
  D-Ribose 5-phosphate <=> 5-Phospho-alpha-D-ribose 1-diphosphate. ATP + D-Ribose 5-phosphate <=> AMP + 5-Phospho-alpha-D-ribose 1-diphosphate (R01049, EC 2.7.6.1). Catalysed by ribose-phosphate pyrophosphokinase: OM794_15110.
  D-Ribose 5-phosphate <=> D-Ribulose 5-phosphate (R01056, EC 5.3.1.6). Catalysed by ribose 5-phosphate isomerase A: rpiA (OM794_00105); ribose 5-phosphate isomerase B: OM794_15595.
  D-Glyceraldehyde 3-phosphate + Sedoheptulose 7-phosphate <=> D-Erythrose 4-phosphate + D-Fructose 6-phosphate. Sedoheptulose 7-phosphate + D-Glyceraldehyde 3-phosphate <=> D-Erythrose 4-phosphate + D-Fructose 6-phosphate (R08575, EC 2.2.1.2). Catalysed by transaldolase: tal (OM794_05925).
  D-Fructose 6-phosphate <=> D-Fructose 1,6-bisphosphate. Diphosphate + D-Fructose 6-phosphate <=> Orthophosphate + D-Fructose 1,6-bisphosphate (R00764, EC 2.7.1.90). Catalysed by ATP-dependent phosphofructokinase / diphosphate-dependent phosphofructokinase: OM794_09665.
  2-Oxoadipate <=> Glutaryl-CoA. 2-Oxoadipate + CoA + NAD+ <=> Glutaryl-CoA + CO2 + NADH + H+ (R01933, EC 1.2.1.-). Catalysed by dihydrolipoyl dehydrogenase: lpdA; 2-oxoglutarate dehydrogenase E2 component (dihydrolipoamide succinyltransferase): odhB.
  Glutaryl-CoA <=> Crotonoyl-CoA. Glutaryl-CoA + Electron-transferring flavoprotein <=> Crotonoyl-CoA + Reduced electron-transferring flavoprotein + CO2 (R02488, EC 1.3.8.6). Catalysed by glutaryl-CoA dehydrogenase: OM794_03615.
  Indole <=> L-Tryptophan. L-Serine + Indole <=> L-Tryptophan + H2O (R00674, EC 4.2.1.20). Catalysed by tryptophan synthase alpha chain: trpA; tryptophan synthase beta chain: trpB.
  S-Adenosyl-L-methionine <=> S-Adenosylmethioninamine. S-Adenosyl-L-methionine + H+ <=> S-Adenosylmethioninamine + CO2 (R00178, EC 4.1.1.50). Catalysed by S-adenosylmethionine decarboxylase: speD (OM794_16190).
  Urea <=> Urea-1-carboxylate. ATP + Urea + HCO3- <=> ADP + Orthophosphate + Urea-1-carboxylate (R00774, EC 6.3.4.6). Catalysed by urea/guanidine carboxylase: uca (OM794_07980).
  Urea-1-carboxylate <=> CO2. Urea-1-carboxylate + H2O <=> 2 CO2 + 2 Ammonia (R00005, EC 3.5.1.54). Catalysed by allophanate hydrolase: atzF (OM794_07940).
  L-Arginine <=> Agmatine. L-Arginine <=> Agmatine + CO2 (R00566, EC 4.1.1.19). Catalysed by arginine decarboxylase: speA (OM794_17690).
  Agmatine <=> Putrescine. Agmatine + H2O <=> Putrescine + Urea (R01157, EC 3.5.3.11). Catalysed by agmatinase: speB (OM794_20345).
  Prephenate <=> 3-(4-Hydroxyphenyl)pyruvate. Prephenate + NAD+ <=> 3-(4-Hydroxyphenyl)pyruvate + CO2 + NADH + H+ (R01728, EC 1.3.1.12). Catalysed by cyclohexadieny/prephenate dehydrogenase / 3-phosphoshikimate 1-carboxyvinyltransferase: OM794_09800.
  Isocitrate <=> 2-Oxoglutarate. Isocitrate + NAD+ <=> 2-Oxoglutarate + CO2 + NADH + H+ (R00709, EC 1.1.1.41). Catalysed by isocitrate dehydrogenase (NAD+): OM794_16335.
  Isocitrate <=> Oxalosuccinate. Isocitrate + NADP+ <=> Oxalosuccinate + NADPH + H+ (R01899, EC 1.1.1.42). Catalysed by isocitrate dehydrogenase: OM794_06280.
  Oxalosuccinate <=> 2-Oxoglutarate. Oxalosuccinate <=> 2-Oxoglutarate + CO2 (R00268, EC 1.1.1.42). Catalysed by isocitrate dehydrogenase: OM794_06280.
  (S)-Malate <=> Fumarate. (S)-Malate <=> Fumarate + H2O (R01082, EC 4.2.1.2). Catalysed by fumarate hydratase, class I: OM794_10775; fumarate hydratase, class II: OM794_12075.
  D-Glucose 1-phosphate <=> alpha-D-Glucose 6-phosphate (R00959, EC 5.4.2.2). Catalysed by phosphoglucomutase: pgm (OM794_07255); phosphomannomutase / phosphoglucomutase: OM794_02585.
  alpha-D-Glucose 6-phosphate <=> beta-D-Glucose 6-phosphate (R02739, EC 5.1.3.15, 5.3.1.9). Catalysed by glucose-6-phosphate 1-epimerase: OM794_06170; glucose-6-phosphate isomerase: pgi (OM794_07860), pgi (OM794_13265).
  beta-D-Glucose 6-phosphate <=> D-Glucono-1,5-lactone 6-phosphate. beta-D-Glucose 6-phosphate + NADP+ <=> D-Glucono-1,5-lactone 6-phosphate + NADPH + H+ (R02736, EC 1.1.1.363, 1.1.1.49). Catalysed by glucose-6-phosphate 1-dehydrogenase: zwf (OM794_13125).
  D-Glucono-1,5-lactone 6-phosphate <=> 6-Phospho-D-gluconate. D-Glucono-1,5-lactone 6-phosphate + H2O <=> 6-Phospho-D-gluconate (R02035, EC 3.1.1.31). Catalysed by 6-phosphogluconolactonase: pgl (OM794_13120).
  beta-D-Glucose 6-phosphate <=> D-Glucono-1,5-lactone 6-phosphate. beta-D-Glucose 6-phosphate + NAD+ <=> D-Glucono-1,5-lactone 6-phosphate + NADH + H+ (R10907, EC 1.1.1.363). Catalysed by glucose-6-phosphate 1-dehydrogenase: zwf.
  alpha-D-Glucose 6-phosphate <=> beta-D-Fructose 6-phosphate (R02740, EC 5.3.1.9). Catalysed by glucose-6-phosphate isomerase: pgi.
  alpha-D-Glucose 6-phosphate <=> D-Fructose 6-phosphate (R13199, EC 5.3.1.9). Catalysed by glucose-6-phosphate isomerase: pgi.
  D-Glucose 1-phosphate <=> D-Glucose 6-phosphate (R08639, EC 5.4.2.2). Catalysed by phosphoglucomutase: pgm; phosphomannomutase / phosphoglucomutase: OM794_02585.
  D-Glucose 6-phosphate <=> D-Glucose. ATP + D-Glucose <=> ADP + D-Glucose 6-phosphate (R00299, EC 2.7.1.2). Catalysed by glucokinase: glk (OM794_13070).
  D-Glucono-1,5-lactone <=> D-Gluconic acid. D-Glucono-1,5-lactone + H2O <=> D-Gluconic acid (R01519, EC 3.1.1.17). Catalysed by gluconolactonase: OM794_14590, OM794_16645, OM794_20790.
  D-Gluconic acid <=> 6-Phospho-D-gluconate. ATP + D-Gluconic acid <=> ADP + 6-Phospho-D-gluconate (R01737, EC 2.7.1.12). Catalysed by gluconokinase: OM794_05820.
  D-Glucose <=> D-Glucono-1,5-lactone. D-Glucose + Ubiquinone <=> D-Glucono-1,5-lactone + Ubiquinol (R06620, EC 1.1.5.2). Catalysed by quinoprotein glucose dehydrogenase: OM794_04505, OM794_07930.
  D-Glucose 6-phosphate <=> D-Fructose 6-phosphate (R00771, EC 5.3.1.9). Catalysed by glucose-6-phosphate isomerase: pgi.
  1D-myo-Inositol 3-phosphate <=> myo-Inositol. 1D-myo-Inositol 3-phosphate + H2O <=> myo-Inositol + Orthophosphate (R01187, EC 3.1.3.25). Catalysed by myo-inositol-1(or 4)-monophosphatase: OM794_03335, OM794_04595, OM794_09875.
  L-Homoserine <=> O-Succinyl-L-homoserine. Succinyl-CoA + L-Homoserine <=> CoA + O-Succinyl-L-homoserine (R01777, EC 2.3.1.46). Catalysed by homoserine O-acetyltransferase/O-succinyltransferase: OM794_02035, OM794_03540.
  Succinate <=> Succinyl-CoA. ATP + Succinate + CoA <=> ADP + Orthophosphate + Succinyl-CoA (R00405, EC 6.2.1.5). Catalysed by succinyl-CoA synthetase alpha subunit: sucD (OM794_06070).
  Succinate <=> Fumarate. Quinone + Succinate <=> Hydroquinone + Fumarate (R02164, EC 1.3.5.1). Catalysed by succinate dehydrogenase flavoprotein subunit: sdhA (OM794_06040); succinate dehydrogenase iron-sulfur subunit: OM794_06045; succinate dehydrogenase cytochrome b subunit: sdhC (OM794_06030); succinate dehydrogenase membrane anchor subunit: sdhD (OM794_06035); succinate dehydrogenase flavoprotein subunit: frdA (OM794_19395); succinate dehydrogenase iron-sulfur subunit: OM794_19390.
  L-Threonine <=> Glycine. L-Threonine <=> Glycine + Acetaldehyde (R00751, EC 4.1.2.48). Catalysed by threonine aldolase: ltaE (OM794_04745), OM794_14510.
  L-Threonine <=> 2-Oxobutanoate. L-Threonine <=> 2-Oxobutanoate + Ammonia (R00996, EC 4.3.1.19). Catalysed by threonine dehydratase: ilvA.
  Fe-coproporphyrin III <=> Coproporphyrin III. Fe-coproporphyrin III + 2 H+ <=> Coproporphyrin III + Fe2+ (R11329, EC 4.99.1.9). Catalysed by protoporphyrin/coproporphyrin ferrochelatase: hemH.
  Aminofructose 6-phosphate <=> Iminoerythrose 4-phosphate. Aminofructose 6-phosphate + D-Ribose 5-phosphate <=> Iminoerythrose 4-phosphate + Sedoheptulose 7-phosphate (R06590, EC 2.2.1.1). Catalysed by transketolase: tkt.
  AMP <=> ADP. ATP + AMP <=> 2 ADP (R00127, EC 2.7.4.3). Catalysed by adenylate kinase: adk (OM794_17230).
  IMP <=> 1-(5'-Phosphoribosyl)-5-formamido-4-imidazolecarboxamide. IMP + H2O <=> 1-(5'-Phosphoribosyl)-5-formamido-4-imidazolecarboxamide (R01127, EC 3.5.4.10). Catalysed by phosphoribosylaminoimidazolecarboxamide formyltransferase / IMP cyclohydrolase: purH (OM794_09595).
  IMP <=> Xanthosine 5'-phosphate. IMP + NAD+ + H2O <=> Xanthosine 5'-phosphate + NADH + H+ (R01130, EC 1.1.1.205). Catalysed by IMP dehydrogenase: guaB (OM794_03980).
  Xanthosine 5'-phosphate <=> Xanthine. Xanthosine 5'-phosphate + Diphosphate <=> Xanthine + 5-Phospho-alpha-D-ribose 1-diphosphate (R02142, EC 2.4.2.22, 2.4.2.8). Catalysed by hypoxanthine phosphoribosyltransferase: OM794_11950; xanthine phosphoribosyltransferase: gpt (OM794_12020).
  Xanthosine 5'-phosphate <=> Xanthosine. Xanthosine 5'-phosphate + H2O <=> Xanthosine + Orthophosphate (R02719, EC 3.1.3.5). Catalysed by 5'/3'-nucleotidase: surE (OM794_16225).
  Xanthosine <=> Xanthine. Xanthosine + Orthophosphate <=> Xanthine + alpha-D-Ribose 1-phosphate (R02297, EC 2.4.2.1). Catalysed by purine-nucleoside phosphorylase: deoD (OM794_05200).
  L-Asparagine <=> L-Aspartate. L-Asparagine + H2O <=> L-Aspartate + Ammonia (R00485, EC 3.5.1.1). Catalysed by L-asparaginase: OM794_11870, OM794_16480, OM794_19775.
  Sulfate <=> Adenylyl sulfate. ATP + Sulfate <=> Diphosphate + Adenylyl sulfate (R00529, EC 2.7.7.4). Catalysed by bifunctional enzyme CysN/CysC: cysN (OM794_07280); sulfate adenylyltransferase subunit 1: cysN (OM794_07810); sulfate adenylyltransferase subunit 2: cysD (OM794_07275), cysD (OM794_07805).
  N-Acetylornithine <=> L-Ornithine. N-Acetylornithine + H2O <=> Acetate + L-Ornithine (R00669, EC 3.5.1.16). Catalysed by acetylornithine deacetylase: argE (OM794_01210), argE (OM794_20220), argE (OM794_21770).
  Ethanol <=> Acetaldehyde. Ethanol + NAD+ <=> Acetaldehyde + NADH + H+ (R00754, EC 1.1.1.1). Catalysed by alcohol dehydrogenase: OM794_22840; S-(hydroxymethyl)glutathione dehydrogenase / alcohol dehydrogenase: OM794_16060.
  L-Leucine <=> 4-Methyl-2-oxopentanoate. L-Leucine + 2-Oxoglutarate <=> 4-Methyl-2-oxopentanoate + L-Glutamate (R01090, EC 2.6.1.42). Catalysed by branched-chain amino acid aminotransferase: OM794_02915, OM794_03415.
  Butanoyl-CoA <=> Crotonoyl-CoA. Butanoyl-CoA + NAD+ <=> Crotonoyl-CoA + NADH + H+ (R01171, EC 1.3.1.44). Catalysed by enoyl-[acyl-carrier protein] reductase / trans-2-enoyl-CoA reductase (NAD+): OM794_15490.
  Butanoyl-CoA <=> Crotonoyl-CoA. Butanoyl-CoA + FAD <=> FADH2 + Crotonoyl-CoA (R01175, EC 1.3.8.7). Catalysed by acyl-CoA dehydrogenase: OM794_07010.
  alpha-D-Glucose <=> beta-D-Glucose (R01602, EC 5.1.3.3). Catalysed by aldose 1-epimerase: OM794_18370.
  beta-D-Glucose <=> beta-D-Glucose 6-phosphate. ATP + beta-D-Glucose <=> ADP + beta-D-Glucose 6-phosphate (R01600, EC 2.7.1.2). Catalysed by glucokinase: glk.
  Apo-[acyl-carrier protein] <=> Acyl-carrier protein. CoA + Apo-[acyl-carrier protein] <=> Adenosine 3',5'-bisphosphate + Acyl-carrier protein (R01625, EC 2.7.8.7). Catalysed by holo-[acyl-carrier protein] synthase: acpS (OM794_08840).
  alpha-D-Glucose <=> alpha-D-Glucose 6-phosphate. ATP + alpha-D-Glucose <=> ADP + alpha-D-Glucose 6-phosphate (R01786, EC 2.7.1.2). Catalysed by glucokinase: glk.
  (S)-3-Hydroxybutanoyl-CoA <=> Acetoacetyl-CoA. (S)-3-Hydroxybutanoyl-CoA + NAD+ <=> Acetoacetyl-CoA + NADH + H+ (R01975, EC 1.1.1.35). Catalysed by 3-hydroxyacyl-CoA dehydrogenase / enoyl-CoA hydratase / 3-hydroxybutyryl-CoA epimerase / enoyl-CoA isomerase: fadB (OM794_13500).
  N-Acetylornithine <=> N-Acetyl-L-glutamate 5-semialdehyde. N-Acetylornithine + 2-Oxoglutarate <=> N-Acetyl-L-glutamate 5-semialdehyde + L-Glutamate (R02283, EC 2.6.1.11). Catalysed by acetylornithine/N-succinyldiaminopimelate aminotransferase: OM794_15470.
  Bilirubin beta-diglucuronide <=> D-Urobilinogen. Bilirubin beta-diglucuronide + 2 H2O + 3 Reduced acceptor <=> D-Urobilinogen + 2 D-Glucuronate + 3 Acceptor (R04979, EC 3.2.1.31). Catalysed by beta-glucuronidase: OM794_04730.
  (R,R)-Butane-2,3-diol <=> (R)-Acetoin. (R,R)-Butane-2,3-diol + NAD+ <=> (R)-Acetoin + NADH + H+ (R02946, EC 1.1.1.4). Catalysed by (R,R)-butanediol dehydrogenase / meso-butanediol dehydrogenase / diacetyl reductase: OM794_12620.
  (S)-3-Hydroxybutanoyl-CoA <=> Crotonoyl-CoA. (S)-3-Hydroxybutanoyl-CoA <=> Crotonoyl-CoA + H2O (R03026, EC 4.2.1.150, 4.2.1.17). Catalysed by short-chain-enoyl-CoA hydratase: OM794_05745; 3-hydroxyacyl-CoA dehydrogenase / enoyl-CoA hydratase / 3-hydroxybutyryl-CoA epimerase / enoyl-CoA isomerase: fadB.
  (S)-2-Methylbutanoyl-CoA <=> 2-Methylbut-2-enoyl-CoA. (S)-2-Methylbutanoyl-CoA + Acceptor <=> 2-Methylbut-2-enoyl-CoA + Reduced acceptor (R03172, EC 1.3.8.7). Catalysed by acyl-CoA dehydrogenase: OM794_07010.
  Links (S)-2-Methylbutanoyl-CoA and CoA. (S)-2-Methylbutanoyl-CoA + Enzyme N6-(dihydrolipoyl)lysine <=> CoA + [Dihydrolipoyllysine-residue (2-methylpropanoyl)transferase] S-(2-methylbutanoyl)dihydrolipoyllysine (R03174, EC 2.3.1.168). Catalysed by 2-oxoisovalerate dehydrogenase E2 component (dihydrolipoyl transacylase): OM794_11545.
  5-Phosphoribosylamine <=> 5'-Phosphoribosylglycinamide. ATP + 5-Phosphoribosylamine + Glycine <=> ADP + Orthophosphate + 5'-Phosphoribosylglycinamide (R04144, EC 6.3.4.13). Catalysed by phosphoribosylamine---glycine ligase: purD (OM794_14320).
  5'-Phosphoribosylglycinamide <=> 5'-Phosphoribosyl-N-formylglycinamide. 10-Formyltetrahydrofolate + 5'-Phosphoribosylglycinamide <=> Tetrahydrofolate + 5'-Phosphoribosyl-N-formylglycinamide (R04325, EC 2.1.2.2). Catalysed by phosphoribosylglycinamide formyltransferase 1: purN (OM794_12100).
  5'-Phosphoribosyl-N-formylglycinamide <=> 2-(Formamido)-N1-(5'-phosphoribosyl)acetamidine. ATP + 5'-Phosphoribosyl-N-formylglycinamide + L-Glutamine + H2O <=> ADP + Orthophosphate + 2-(Formamido)-N1-(5'-phosphoribosyl)acetamidine + L-Glutamate (R04463, EC 6.3.5.3). Catalysed by phosphoribosylformylglycinamidine synthase: purL (OM794_17345).
  2-(Formamido)-N1-(5'-phosphoribosyl)acetamidine <=> Aminoimidazole ribotide. ATP + 2-(Formamido)-N1-(5'-phosphoribosyl)acetamidine <=> ADP + Orthophosphate + Aminoimidazole ribotide (R04208, EC 6.3.3.1). Catalysed by phosphoribosylformylglycinamidine cyclo-ligase: purM (OM794_12095).
  Aminoimidazole ribotide <=> 5-Carboxyamino-1-(5-phospho-D-ribosyl)imidazole. ATP + Aminoimidazole ribotide + HCO3- <=> ADP + Orthophosphate + 5-Carboxyamino-1-(5-phospho-D-ribosyl)imidazole (R07404, EC 6.3.4.18). Catalysed by 5-(carboxyamino)imidazole ribonucleotide synthase: OM794_14635.
  5-Carboxyamino-1-(5-phospho-D-ribosyl)imidazole <=> 1-(5-Phospho-D-ribosyl)-5-amino-4-imidazolecarboxylate (R07405, EC 5.4.99.18). Catalysed by 5-(carboxyamino)imidazole ribonucleotide mutase: purE (OM794_14640).
  1-(5-Phospho-D-ribosyl)-5-amino-4-imidazolecarboxylate <=> 1-(5'-Phosphoribosyl)-5-amino-4-(N-succinocarboxamide)-imidazole. ATP + 1-(5-Phospho-D-ribosyl)-5-amino-4-imidazolecarboxylate + L-Aspartate <=> ADP + Orthophosphate + 1-(5'-Phosphoribosyl)-5-amino-4-(N-succinocarboxamide)-imidazole (R04591, EC 6.3.2.6). Catalysed by phosphoribosylaminoimidazole-succinocarboxamide synthase: OM794_17265.
  1-(5'-Phosphoribosyl)-5-amino-4-(N-succinocarboxamide)-imidazole <=> 1-(5'-Phosphoribosyl)-5-amino-4-imidazolecarboxamide. 1-(5'-Phosphoribosyl)-5-amino-4-(N-succinocarboxamide)-imidazole <=> Fumarate + 1-(5'-Phosphoribosyl)-5-amino-4-imidazolecarboxamide (R04559, EC 4.3.2.2). Catalysed by adenylosuccinate lyase: purB (OM794_06255).
  1-(5'-Phosphoribosyl)-5-amino-4-imidazolecarboxamide <=> 1-(5'-Phosphoribosyl)-5-formamido-4-imidazolecarboxamide. 10-Formyltetrahydrofolate + 1-(5'-Phosphoribosyl)-5-amino-4-imidazolecarboxamide <=> Tetrahydrofolate + 1-(5'-Phosphoribosyl)-5-formamido-4-imidazolecarboxamide (R04560, EC 2.1.2.3). Catalysed by phosphoribosylaminoimidazolecarboxamide formyltransferase / IMP cyclohydrolase: purH.
  (2S,3S)-3-Hydroxy-2-methylbutanoyl-CoA <=> 2-Methylacetoacetyl-CoA. (2S,3S)-3-Hydroxy-2-methylbutanoyl-CoA + NAD+ <=> 2-Methylacetoacetyl-CoA + NADH + H+ (R04203, EC 1.1.1.35). Catalysed by 3-hydroxyacyl-CoA dehydrogenase / enoyl-CoA hydratase / 3-hydroxybutyryl-CoA epimerase / enoyl-CoA isomerase: fadB.
  (2S,3S)-3-Hydroxy-2-methylbutanoyl-CoA <=> 2-Methylbut-2-enoyl-CoA. (2S,3S)-3-Hydroxy-2-methylbutanoyl-CoA <=> 2-Methylbut-2-enoyl-CoA + H2O (R04204, EC 4.2.1.17). Catalysed by 3-hydroxyacyl-CoA dehydrogenase / enoyl-CoA hydratase / 3-hydroxybutyryl-CoA epimerase / enoyl-CoA isomerase: fadB.
  2-Octaprenyl-6-methoxy-1,4-benzoquinone <=> 2-Octaprenyl-3-methyl-6-methoxy-1,4-benzoquinone. 2-Octaprenyl-6-methoxy-1,4-benzoquinone + S-Adenosyl-L-methionine <=> 2-Octaprenyl-3-methyl-6-methoxy-1,4-benzoquinone + S-Adenosyl-L-homocysteine (R04990). Catalysed by demethylmenaquinone methyltransferase / 2-methoxy-6-polyprenyl-1,4-benzoquinol methylase: ubiE.
  2-Octaprenyl-3-methyl-5-hydroxy-6-methoxy-1,4-benzoquinone <=> Ubiquinone-8. 2-Octaprenyl-3-methyl-5-hydroxy-6-methoxy-1,4-benzoquinone + S-Adenosyl-L-methionine <=> Ubiquinone-8 + S-Adenosyl-L-homocysteine (R05614, EC 2.1.1.64). Catalysed by 2-polyprenyl-6-hydroxyphenyl methylase / 3-demethylubiquinone-9 3-methyltransferase: ubiG.
  meso-2,3-Butanediol <=> (S)-Acetoin. meso-2,3-Butanediol + NAD+ <=> (S)-Acetoin + NADH + H+ (R10504, EC 1.1.1.-). Catalysed by (R,R)-butanediol dehydrogenase / meso-butanediol dehydrogenase / diacetyl reductase: OM794_12620.
  UDP-glucose <=> D-Glucose 1-phosphate. UTP + D-Glucose 1-phosphate <=> Diphosphate + UDP-glucose (R00289, EC 2.7.7.9). Catalysed by UTP--glucose-1-phosphate uridylyltransferase: galU (OM794_10885).
  D-Fructose <=> D-Fructose 6-phosphate. ATP + D-Fructose <=> ADP + D-Fructose 6-phosphate (R00760, EC 2.7.1.4). Catalysed by fructokinase: OM794_13080.
  Sucrose <=> D-Fructose. Sucrose + H2O <=> D-Fructose + D-Glucose (R00801, EC 3.2.1.20). Catalysed by alpha-glucosidase: OM794_04710, OM794_13215.
  (S)-3-Methyl-2-oxopentanoic acid + Enzyme N6-(lipoyl)lysine <=> [Dihydrolipoyllysine-residue (2-methylpropanoyl)transferase] S-(2-methylbutanoyl)dihydrolipoyllysine + CO2 (R04225, EC 1.2.4.4). Catalysed by 2-oxoisovalerate dehydrogenase E1 component subunit alpha: OM794_11555; 2-oxoisovalerate dehydrogenase E1 component subunit beta: OM794_11550.
  Enzyme N6-(dihydrolipoyl)lysine + NAD+ <=> Enzyme N6-(lipoyl)lysine + NADH + H+ (R07618, EC 1.8.1.4). Catalysed by dihydrolipoyl dehydrogenase: lpdA.

Other genes on the map:
  plsX (OM794_08605): (GenBank) phosphate acyltransferase PlsX [K03621; EC 2.3.1.274]
  OM794_04665: lysine N(6)-hydroxylase/L-ornithine N(5)-oxygenase family protein [K10531; EC 1.14.13.195, 1.14.13.196]
  OM794_08505: carbon-nitrogen hydrolase [K12251; EC 3.5.1.53]
  OM794_10470: SCP2 sterol-binding domain-containing protein [K24843]

Modules complete in this genome:
  Shikimate pathway, phosphoenolpyruvate + erythrose-4P => chorismate (M00022)
  Tryptophan biosynthesis, chorismate => tryptophan (M00023)
  Riboflavin biosynthesis, plants and bacteria, GTP => riboflavin/FMN/FAD (M00125)
  Histidine biosynthesis, PRPP => histidine (M00026)
  Glyoxylate cycle (M00012)
  Pantothenate biosynthesis, valine/L-aspartate => pantothenate (M00119)
  Threonine biosynthesis, aspartate => homoserine => threonine (M00018)
  Heme biosynthesis, plants and bacteria, glutamate => heme (M00121)
  Leucine biosynthesis, 2-oxoisovalerate => 2-oxoisocaproate (M00432)
  dTDP-L-Rha biosynthesis, Glc-1P => dTDP-L-Rha (M00793)
  Ubiquinone biosynthesis, O2-independent, prokaryotes, chorismate (+ polyprenyl-PP) => ubiquinol (M00989)
